Glycolysis / Gluconeogenesis in an organism or community that the file does not name
Subsystem of SRR9206372.asm1 (Gibbons-Lab/2021_microbiome_course_data), a genome-scale metabolic model of an organism or community that the file does not name. It holds 29 reactions and 36 genes.
The model file names no subsystems; reactions are grouped by the subsystem or pathway that their identifiers have in BiGG, VMH, KEGG or MetaCyc, so a group may be only a fragment of its pathway.

1. Alcohol dehydrogenase (ethanol, NADP) (ALCD2y), EC 1.1.1.1, 1.1.1.184, 1.1.1.2, 1.1.1.21, 1.1.1.71
   Ethanol + NADP+ <-> Acetaldehyde + H+ + NADPH  (cytosol)
   Genes: k141_17_136
   KEGG R00746; MetaNetX MNXR95726

2. Enolase (ENO), EC 4.2.1.11
   D-Glycerate 2-phosphate <-> H2O + Phosphoenolpyruvate  (cytosol)
   Genes: k141_43_301
   Rhea 10164, 10165; KEGG R00658; MetaNetX MNXR97932

3. Pyruvate kinase (PYK), EC 2.7.1.40
   ADP + H+ + Phosphoenolpyruvate -> ATP + Pyruvate  (cytosol)
   Genes: k141_2_22 or k141_5_57
   Rhea 18157, 18158; KEGG R00200; MetaNetX MNXR103371

4. L-lactate dehydrogenase (LDH_L), EC 1.1.1.27
   L-Lactate + NAD+ <-> H+ + NADH + Pyruvate  (cytosol)
   Genes: k141_43_322
   Rhea 23444, 23445; KEGG R00703; MetaNetX MNXR101040

5. Pyruvate dehydrogenase (PDH), EC 1.2.1.51, 1.2.4.1, 1.8.1.4, 2.3.1.12
   CoA + NAD+ + Pyruvate -> Acetyl-CoA + CO2 + NADH  (cytosol)
   Genes: k141_16_172 or k141_7_1
   Rhea 28042, 28043; KEGG R00209; MetaNetX MNXR102425

6. Pyruvate-ferredoxin oxidoreductase (POR_syn), EC 1.2.7.1, 1.2.7.11
   CoA + 2 Oxidized ferredoxin + Pyruvate -> Acetyl-CoA + CO2 + 2 Reduced ferredoxin + H+  (cytosol)
   Genes: k141_5_28 or (k141_16_154 and k141_16_155 and k141_16_156 and k141_5_28)
   KEGG R01196; MetaNetX MNXR103066

7. Phosphoenolpyruvate synthase (PPS), EC 2.7.9.2
   ATP + H2O + Pyruvate -> AMP + 2 H+ + Phosphoenolpyruvate + Phosphate  (cytosol)
   Genes: k141_54_62
   Rhea 11364, 11365; KEGG R00199; MetaNetX MNXR103140

8. Glucose-1-phosphatase (G1PP), EC 3.1.3.10
   D-Glucose 1-phosphate + H2O -> D-Glucose + Phosphate  (cytosol)
   Genes: k141_24_20
   Rhea 19933, 19934; KEGG R00304; MetaNetX MNXR99844

9. Aldose 1-epimerase (glucose) (GALM1)
   D-Glucose (glc__bD_c) <-> D-Glucose (glc__D_c)  (cytosol)
   Genes: k141_35_22
   MetaNetX MNXR138465

10. Hexokinase (D-glucose:ATP) (HEX1), EC 2.7.1.1, 2.7.1.2
   ATP + D-Glucose -> ADP + D-Glucose 6-phosphate + H+  (cytosol)
   Genes: k141_30_127 or k141_43_38
   Rhea 17825, 17826; KEGG R00299; MetaNetX MNXR100612

11. Glucose-6-phosphate phosphatase (G6PP), EC 3.1.3.58, 3.1.3.9
   D-Glucose 6-phosphate + H2O -> D-Glucose + Phosphate  (cytosol)
   Genes: k141_24_20
   Rhea 16689, 16690; KEGG R00303; MetaNetX MNXR99912

12. Glucose-6-phosphate isomerase (PGI), EC 5.3.1.9
   D-Glucose 6-phosphate <-> D-Fructose 6-phosphate  (cytosol)
   Genes: k141_17_2
   MetaNetX MNXR102535

13. Fructose 6-phosphate aldolase (F6PA), EC 4.1.2
   D-Fructose 6-phosphate <-> Dihydroxyacetone + Glyceraldehyde 3-phosphate  (cytosol)
   Genes: k141_4_1
   Rhea 28002, 28003; MetaNetX MNXR99075

14. Fructose-bisphosphate aldolase (FBA), EC 4.1.2.13
   D-Fructose 1,6-bisphosphate <-> Dihydroxyacetone phosphate + Glyceraldehyde 3-phosphate  (cytosol)
   Genes: k141_16_118 or k141_43_213
   Rhea 14729, 14730; KEGG R01068; MetaNetX MNXR99459

15. Triose-phosphate isomerase (TPI), EC 5.3.1.1
   Dihydroxyacetone phosphate <-> Glyceraldehyde 3-phosphate  (cytosol)
   Genes: k141_48_395 or k141_48_78
   Rhea 18585, 18586; KEGG R01015; MetaNetX MNXR104918

16. Glyceraldehyde-3-phosphate dehydrogenase (GAPD), EC 1.2.1.12, 1.2.1.59
   Glyceraldehyde 3-phosphate + NAD+ + Phosphate <-> 3-Phospho-D-glyceroyl phosphate + H+ + NADH  (cytosol)
   Genes: k141_43_415
   Rhea 10300, 10301; KEGG R01061; MetaNetX MNXR100040

17. Phosphoglycerate kinase (PGK), EC 2.7.2.3
   3-Phospho-D-glycerate + ATP <-> 3-Phospho-D-glyceroyl phosphate + ADP  (cytosol)
   Genes: k141_48_78
   Rhea 14801, 14802; KEGG R01512; MetaNetX MNXR102538

18. Glucose 6 phosphate isomerase (G6PI3), EC 5.3.1.9
   Beta D glucose 6 phosphate <-> D-Fructose 6-phosphate  (cytosol)
   Genes: k141_17_2
   KEGG R03321; MetaNetX MNXR99910

19. Phosphofructokinase (PFK), EC 2.7.1.11
   ATP + D-Fructose 6-phosphate -> ADP + D-Fructose 1,6-bisphosphate + H+  (cytosol)
   Genes: k141_17_105 or k141_24_144 or (k141_17_105 and k141_24_144)
   Rhea 16109, 16110; MetaNetX MNXR102507

20. Fructose-bisphosphatase (FBP), EC 3.1.3.11
   D-Fructose 1,6-bisphosphate + H2O -> D-Fructose 6-phosphate + Phosphate  (cytosol)
   Genes: k141_5_34
   Rhea 11064, 11065; MetaNetX MNXR99465

21. Glucose-6-phosphateisomerase,glycosome (PGI1c)
   Alpha-D-glucose 6 phosphate <-> D-Fructose 6-phosphate  (cytosol)
   Genes: k141_17_2

22. Phosphofructokinase (ppi-dependent (PFK_ppi), EC 2.7.1.90
   D-Fructose 1,6-bisphosphate + H+ + Phosphate -> D-Fructose 6-phosphate + Diphosphate  (cytosol)
   Genes: k141_24_144
   Rhea 13613, 13614; MetaNetX MNXR102512

23. Glucose-1-phosphatase (G1PPpp), EC 3.1.3.10
   D-Glucose 1-phosphate + H2O -> D-Glucose + Phosphate  (periplasm)
   Genes: k141_66_44
   Rhea 19933, 19934; KEGG R00304; MetaNetX MNXR99844

24. Glycine-cleavage complex (GCCc), EC 1.8.1.4
   Dihydrolipolprotein H2S2X + NAD+ -> H+ + Lipoylprotein S2X + NADH  (cytosol)
   Genes: k141_16_172 or k141_7_1 or (k141_16_172 and k141_7_1) or (k141_16_172 and k141_43_262 and k141_43_323)
   KEGG R03815; MetaNetX MNXR100069

25. Phosphoenolpyruvate carboxykinase (GTP) (PEPCK_re), EC 4.1.1.32
   GTP + Oxaloacetate -> CO2 + GDP + Phosphoenolpyruvate  (cytosol)
   Genes: k141_43_74
   Rhea 10388, 10389; KEGG R00431; MetaNetX MNXR102487

26. Phosphoglucomutase (PGCM), EC 5.4.2.2, 5.4.2.5
   D-Glucose 1-phosphate <-> Alpha-D-glucose 6 phosphate  (cytosol)
   Genes: k141_16_188
   Rhea 23536, 23537; KEGG R00959; MetaNetX MNXR102528

27. Phosphoglycerate mutase (PGM), EC 5.4.2.1, 5.4.2.11, 5.4.2.12
   D-Glycerate 2-phosphate <-> 3-Phospho-D-glycerate  (cytosol)
   Genes: k141_16_116 or k141_24_61
   Rhea 15901, 15902; KEGG R01518; MetaNetX MNXR102547

28. 1,4-alpha-glucan branching enzyme (glycogen -> bglycogen) (GLBRAN2), EC 2.4.1.18
   Glycogen C6H10O5 -> Branching glycogen  (cytosol)
   Genes: k141_24_246 or k141_7_27
   MetaNetX MNXR100155

29. Glycogen debranching enzyme (bglycogen -> glycogen) (GLDBRAN2), EC 2.4.1.18
   Branching glycogen -> Glycogen C6H10O5  (cytosol)
   Genes: k141_48_423
   MetaNetX MNXR100155

Genes: k141_17_136, k141_43_301, k141_4_1, k141_16_118, k141_43_213, k141_5_34, k141_24_20, k141_66_44, k141_17_2, k141_35_22, k141_43_415, k141_16_172, k141_7_1, k141_43_262, k141_43_323, k141_24_246, k141_7_27, k141_48_423, k141_30_127, k141_43_38, k141_43_322, k141_43_74, k141_17_105, k141_24_144, k141_16_188, k141_48_78, k141_16_116, k141_24_61, k141_5_28, k141_16_154, k141_16_155, k141_16_156, k141_54_62, k141_2_22, k141_5_57, k141_48_395